NP_bin_48_pep (JianfengLiu1/Biohydrogen_GEMs_iMeta): Amino Acid Metabolism
Organism: an organism or community that the file does not name
25 reactions and 3 genes.
The model file names no subsystems; reactions are grouped by the subsystem or pathway that their identifiers have in BiGG, VMH, KEGG or MetaCyc, so a group may be only a fragment of its pathway.

1. Aminopeptidase
   Gly asn L + H2O <=> L-Asparagine + Glycine  (cytosol)
   Genes: NP_bin_48_GM000918

2. Aminopeptidase
   Gly asp L + H2O <=> L-Aspartate + Glycine  (cytosol)
   Genes: NP_bin_48_GM000918

3. Aminopeptidase
   Ala L asp L + H2O <=> L-Alanine + L-Aspartate  (cytosol)
   Genes: NP_bin_48_GM000918

4. Aminopeptidase
   Ala-Gln + H2O <=> L-Alanine + L-Glutamine  (cytosol)
   Genes: NP_bin_48_GM000918

5. Aminopeptidase
   H2O + H+ + Met L ala L C8H16N2O3S <=> L-Alanine + L-Methionine  (cytosol)
   Genes: NP_bin_48_GM000918

6. Aminopeptidase
   Ala-L-Thr-L + H2O <=> L-Alanine + L-Threonine  (cytosol)
   Genes: NP_bin_48_GM000918

7. Aminopeptidase
   L-alanylglycine + H2O <=> L-Alanine + Glycine  (cytosol)
   Genes: NP_bin_48_GM000918

8. Aminopeptidase
   Ala L glu L + H2O <=> L-Alanine + L-Glutamate  (cytosol)
   Genes: NP_bin_48_GM000918

9. Aminopeptidase
   Ala-Leu + H2O <=> L-Alanine + L-Leucine  (cytosol)
   Genes: NP_bin_48_GM000918

10. Aminopeptidase
   Ala-His + H2O <=> L-Alanine + L-Histidine  (cytosol)
   Genes: NP_bin_48_GM000918

11. Gly-Leu aminopeptidase
   Gly-Leu + H2O <=> Glycine + L-Leucine + H+  (cytosol)
   Genes: NP_bin_48_GM000918

12. Aminopeptidase
   Gly-Gln + H2O <=> L-Glutamine + Glycine  (cytosol)
   Genes: NP_bin_48_GM000918

13. Aminopeptidase
   Gly glu L + H2O <=> L-Glutamate + Glycine  (cytosol)
   Genes: NP_bin_48_GM000918

14. Aminopeptidase
   Gly-Met + H2O <=> Glycine + L-Methionine  (cytosol)
   Genes: NP_bin_48_GM000918

15. Gly-Cys aminopeptidase
   Gly-Cys + H2O <=> L-Cysteine + Glycine + H+  (cytosol)
   Genes: NP_bin_48_GM000918

16. Gly-Phe aminopeptidase
   Gly-Phe + H2O <=> Glycine + L-Phenylalanine + H+  (cytosol)
   Genes: NP_bin_48_GM000918

17. Gly-Try aminopeptidase
   Gly-Tyr + H2O <=> Glycine + L-Tyrosine + H+  (cytosol)
   Genes: NP_bin_48_GM000918

18. Phospho-threonine phosphatase
   H2O + L-Threonine O-3-phosphate <=> Phosphate + L-Threonine  (cytosol)
   Genes: NP_bin_48_GM000332

19. Aminopeptidase
   Gly pro L C7H12N2O3 + H2O => Glycine + H+ + L-Proline  (cytosol)
   Genes: NP_bin_48_GM000918

20. Aminopeptidase
   H2O + Proline-histidine-glutamine tripeptide => L-Glutamate + L-Histidine + L-Proline  (cytosol)
   Genes: NP_bin_48_GM000918

21. Aminopeptidase
   H2O + Lysine-glutamine-glycine tripeptide => L-Glutamate + Glycine + L-Lysine  (cytosol)
   Genes: NP_bin_48_GM000918

22. Aminopeptidase
   Glycine-glycine-glutamine tripeptide + H2O => L-Glutamine + 2 Glycine  (cytosol)
   Genes: NP_bin_48_GM000918

23. Aminopeptidase
   H2O + Serine-glutamine-glycine tripeptide => L-Glutamate + Glycine + L-Serine  (cytosol)
   Genes: NP_bin_48_GM000918

24. LL-diaminopimelate aminotransferase, EC 2.6.1.83
   LL-2,6-Diaminoheptanedioate + 2-Oxoglutarate => L-Glutamate + H2O + H+ + 2,3,4,5-Tetrahydrodipicolinate  (cytosol)
   Genes: NP_bin_48_GM000341

25. 5-methyltetrahydropteroyltriglutamate methyltransferase
   S-Adenosyl-L-homocysteine + H+ + 5 Methyltetrahydropteroyltri L glutamate C25H36N8O12 <=> S-Adenosyl-L-methionine + Tetrahydropteroyltri L glutamate C24H34N8O12  (cytosol)

Genes: NP_bin_48_GM000918, NP_bin_48_GM000341, NP_bin_48_GM000332